Bproducta.tcds.top4.gramPosN.cim8.manual (NoraBeier/cAAMsGEMs_of_SIHUMIx): Glycolysis / Gluconeogenesis
Organism: an organism or community that the file does not name
26 reactions and 40 genes.
The model file names no subsystems; reactions are grouped by the subsystem or pathway that their identifiers have in BiGG, VMH, KEGG or MetaCyc, so a group may be only a fragment of its pathway.

1. Alcohol dehydrogenase (ethanol, NADP) (ALCD2y), EC 1.1.1.1, 1.1.1.184, 1.1.1.2, 1.1.1.21, 1.1.1.71
   Ethanol + NADP+ ⇌ Acetaldehyde + H+ + NADPH  (cytosol)
   Genes: lcl_CP039126_1_prot_QMW80538_1_4890

2. Enolase (ENO), EC 4.2.1.11
   D-Glycerate 2-phosphate ⇌ H2O + Phosphoenolpyruvate  (cytosol)
   Genes: lcl_CP039126_1_prot_QMW77805_1_1862

3. Pyruvate kinase (PYK), EC 2.7.1.40
   ADP + H+ + Phosphoenolpyruvate → ATP + Pyruvate  (cytosol)
   Genes: lcl_CP039126_1_prot_QMW79611_1_3855

4. L-lactate dehydrogenase (LDH_L), EC 1.1.1.27
   L-Lactate + NAD+ ⇌ H+ + NADH + Pyruvate  (cytosol)
   Genes: lcl_CP039126_1_prot_QMW80308_1_4644 or lcl_CP039126_1_prot_QMW80606_1_4963

5. Pyruvate-ferredoxin oxidoreductase (POR_syn), EC 1.2.7.1, 1.2.7.11
   CoA + 2 Oxidized ferredoxin + Pyruvate + Hydrogen → Acetyl-CoA + CO2 + 2 Reduced ferredoxin + 3 H+  (cytosol)
   Genes: lcl_CP039126_1_prot_QMW76134_1_38 and lcl_CP039126_1_prot_QMW77571_1_1611 and lcl_CP039126_1_prot_QMW79709_1_3961 and lcl_CP039126_1_prot_QMW81245_1_37

6. Phosphoenolpyruvate synthase (PPS), EC 2.7.9.2
   ATP + H2O + Pyruvate → AMP + 2 H+ + Phosphoenolpyruvate + Phosphate  (cytosol)
   Genes: lcl_CP039126_1_prot_QMW77192_1_1191

7. Glucose-1-phosphatase (G1PP), EC 3.1.3.10
   D-Glucose 1-phosphate + H2O → D-Glucose + Phosphate  (cytosol)
   Genes: lcl_CP039126_1_prot_QMW78262_1_2368 or lcl_CP039126_1_prot_QMW79418_1_3637

8. Aldose 1-epimerase (glucose) (GALM1)
   D-Glucose (glc__bD_c) ⇌ D-Glucose (glc__D_c)  (cytosol)
   Genes: lcl_CP039126_1_prot_QMW78820_1_3000

9. GalMr_2
   Alpha D-glucose ⇌ D-Glucose  (cytosol)
   Genes: lcl_CP039126_1_prot_QMW78391_1_2516

10. Hexokinase (D-glucose:ATP) (HEX1), EC 2.7.1.1, 2.7.1.2
   ATP + D-Glucose → ADP + D-Glucose 6-phosphate + H+  (cytosol)
   Genes: lcl_CP039126_1_prot_QMW76882_1_855 or lcl_CP039126_1_prot_QMW77136_1_1134 or lcl_CP039126_1_prot_QMW77562_1_1602 or lcl_CP039126_1_prot_QMW81155_1_5587 or lcl_CP039126_1_prot_QMW81489_1_4117

11. Glucose-6-phosphate phosphatase (G6PP), EC 3.1.3.58, 3.1.3.9
   D-Glucose 6-phosphate + H2O → D-Glucose + Phosphate  (cytosol)
   Genes: lcl_CP039126_1_prot_QMW78262_1_2368

12. Glucose-6-phosphate isomerase (PGI), EC 5.3.1.9
   D-Glucose 6-phosphate ⇌ D-Fructose 6-phosphate  (cytosol)
   Genes: lcl_CP039126_1_prot_QMW76579_1_527

13. Phosphofructokinase (PFK), EC 2.7.1.11
   ATP + D-Fructose 6-phosphate → ADP + D-Fructose 1,6-bisphosphate + H+  (cytosol)
   Genes: lcl_CP039126_1_prot_QMW80635_1_4996 or lcl_CP039126_1_prot_QMW81061_1_5481 or lcl_CP039126_1_prot_QMW81451_1_3302

14. Fructose-bisphosphate aldolase (FBA), EC 4.1.2.13
   D-Fructose 1,6-bisphosphate ⇌ Dihydroxyacetone phosphate + Glyceraldehyde 3-phosphate  (cytosol)
   Genes: lcl_CP039126_1_prot_QMW76925_1_900 or lcl_CP039126_1_prot_QMW78939_1_3129 or lcl_CP039126_1_prot_QMW79097_1_3296 or lcl_CP039126_1_prot_QMW80860_1_5243

15. Triose-phosphate isomerase (TPI), EC 5.3.1.1
   Dihydroxyacetone phosphate ⇌ Glyceraldehyde 3-phosphate  (cytosol)
   Genes: lcl_CP039126_1_prot_QMW76305_1_223 or lcl_CP039126_1_prot_QMW77792_1_1848

16. Glyceraldehyde-3-phosphate dehydrogenase (GAPD), EC 1.2.1.12, 1.2.1.59
   Glyceraldehyde 3-phosphate + NAD+ + Phosphate ⇌ 3-Phospho-D-glyceroyl phosphate + H+ + NADH  (cytosol)
   Genes: lcl_CP039126_1_prot_QMW77790_1_1846

17. Glyceraldehyde-3-phosphate dehydrogenase (NAD(P)+) (phosphorylating) (GAPDi_nadp), EC 1.2.1.13, 1.2.1.59
   3-Phospho-D-glyceroyl phosphate + H+ + NADPH → Glyceraldehyde 3-phosphate + NADP+ + Phosphate  (cytosol)
   Genes: lcl_CP039126_1_prot_QMW77790_1_1846

18. Phosphoglycerate kinase (PGK), EC 2.7.2.3
   3-Phospho-D-glycerate + ATP ⇌ 3-Phospho-D-glyceroyl phosphate + ADP  (cytosol)
   Genes: lcl_CP039126_1_prot_QMW77791_1_1847

19. Fructose-bisphosphatase (FBP), EC 3.1.3.11
   D-Fructose 1,6-bisphosphate + H2O → D-Fructose 6-phosphate + Phosphate  (cytosol)
   Genes: lcl_CP039126_1_prot_QMW79015_1_3209 or lcl_CP039126_1_prot_QMW79418_1_3637

20. Glucose-6-phosphateisomerase,glycosome (PGI1c)
   Alpha-D-glucose 6 phosphate ⇌ D-Fructose 6-phosphate  (cytosol)
   Genes: lcl_CP039126_1_prot_QMW76579_1_527

21. Glucose-1-phosphate adenylyltransferase (GLGC), EC 2.7.7.27
   ATP + D-Glucose 1-phosphate + H+ → ADPglucose + Diphosphate  (cytosol)
   Genes: lcl_CP039126_1_prot_QMW80762_1_5133 or lcl_CP039126_1_prot_QMW80763_1_5134

22. Glucokinase/hexokinase (glc-A) (GLUKA_1)
   ATP + Alpha D-glucose → ADP + Alpha-D-glucose 6 phosphate + H+  (cytosol)
   Genes: lcl_CP039126_1_prot_QMW81155_1_5587

23. Phosphoglucomutase (PGCM), EC 5.4.2.2, 5.4.2.5
   D-Glucose 1-phosphate ⇌ Alpha-D-glucose 6 phosphate  (cytosol)
   Genes: lcl_CP039126_1_prot_QMW79827_1_4094

24. Phosphoglycerate mutase (PGM), EC 5.4.2.1, 5.4.2.11, 5.4.2.12
   D-Glycerate 2-phosphate ⇌ 3-Phospho-D-glycerate  (cytosol)
   Genes: lcl_CP039126_1_prot_QMW76769_1_736 or lcl_CP039126_1_prot_QMW77359_1_1379 or lcl_CP039126_1_prot_QMW77797_1_1854 or lcl_CP039126_1_prot_QMW78815_1_2994

25. 1,4-alpha-glucan branching enzyme (glycogen -> bglycogen) (GLBRAN2), EC 2.4.1.18
   Glycogen C6H10O5 → Branching glycogen  (cytosol)
   Genes: lcl_CP039126_1_prot_QMW77842_1_1903

26. Glycogen debranching enzyme (bglycogen -> glycogen) (GLDBRAN2), EC 2.4.1.18
   Branching glycogen → Glycogen C6H10O5  (cytosol)